A KEGG organism pathway
Organism: Agrobacterium fabrum (Prokaryotes > Bacteria > Alphaproteobacteria > Agrobacterium) (part 1 of 2)
Derived from the reference map by orthology, which does not show that the pathway is active here.

Reaction sequence 1:
(1) beta-D-Glucose 6-phosphate <=> D-Glucono-1,5-lactone 6-phosphate. beta-D-Glucose 6-phosphate + NADP+ <=> D-Glucono-1,5-lactone 6-phosphate + NADPH + H+ (R02736, EC 1.1.1.363, 1.1.1.49). Catalysed by glucose-6-phosphate 1-dehydrogenase: zwf (Atu0600), Atu4835. Alternatively: beta-D-Glucose 6-phosphate + NAD+ <=> D-Glucono-1,5-lactone 6-phosphate + NADH + H+ (R10907, EC 1.1.1.363). Catalysed by glucose-6-phosphate 1-dehydrogenase: zwf, Atu4835.
(2) D-Glucono-1,5-lactone 6-phosphate <=> 6-Phospho-D-gluconate. D-Glucono-1,5-lactone 6-phosphate + H2O <=> 6-Phospho-D-gluconate (R02035, EC 3.1.1.31). Catalysed by 6-phosphogluconolactonase: pgl (Atu0599).
(3) 6-Phospho-D-gluconate <=> D-Ribulose 5-phosphate. 6-Phospho-D-gluconate + NADP+ <=> D-Ribulose 5-phosphate + CO2 + NADPH + H+ (R01528, EC 1.1.1.44). Catalysed by 6-phosphogluconate dehydrogenase: gntZ (Atu1526), Atu4834. Alternatively: 6-Phospho-D-gluconate + NAD+ <=> D-Ribulose 5-phosphate + CO2 + NADH + H+ (R10221, EC 1.1.1.343). Catalysed by 6-phosphogluconate dehydrogenase: gntZ, Atu4834.
(4) D-Ribulose 5-phosphate <=> D-Xylulose 5-phosphate (R01529, EC 5.1.3.1). Catalysed by ribulose-phosphate 3-epimerase: rpe (Atu1839).
(5) From the product of step 3: D-Ribulose 5-phosphate <=> D-Ribose 5-phosphate. D-Ribose 5-phosphate <=> D-Ribulose 5-phosphate (R01056, EC 5.3.1.6). Catalysed by ribose 5-phosphate isomerase A: rpiA (Atu1613).
(6) D-Ribose 5-phosphate + D-Xylulose 5-phosphate <=> Sedoheptulose 7-phosphate + D-Glyceraldehyde 3-phosphate. Sedoheptulose 7-phosphate + D-Glyceraldehyde 3-phosphate <=> D-Ribose 5-phosphate + D-Xylulose 5-phosphate (R01641, EC 2.2.1.1). Catalysed by transketolase: tktB (Atu1901), tkt (Atu1902), tktA (Atu3736).
(7) Sedoheptulose 7-phosphate + D-Glyceraldehyde 3-phosphate <=> D-Erythrose 4-phosphate + D-Fructose 6-phosphate (R08575, EC 2.2.1.2). Catalysed by transaldolase: talB (Atu4464).
(8) D-Erythrose 4-phosphate + D-Xylulose 5-phosphate <=> D-Fructose 6-phosphate + D-Glyceraldehyde 3-phosphate. D-Fructose 6-phosphate + D-Glyceraldehyde 3-phosphate <=> D-Erythrose 4-phosphate + D-Xylulose 5-phosphate (R01067, EC 2.2.1.1). Catalysed by transketolase: tktB, tkt, tktA.
(9) D-Fructose 6-phosphate <=> alpha-D-Glucose 6-phosphate. alpha-D-Glucose 6-phosphate <=> D-Fructose 6-phosphate (R13199, EC 5.3.1.9). Catalysed by glucose-6-phosphate isomerase: pgi (Atu0404).
(10) alpha-D-Glucose 6-phosphate <=> beta-D-Glucose 6-phosphate (R02739, EC 5.3.1.9). Catalysed by glucose-6-phosphate isomerase: pgi.

Reaction sequence 2:
(1) beta-D-Glucose 6-phosphate <=> D-Glucono-1,5-lactone 6-phosphate. Reaction R02736 (zwf, Atu4835), as in step 1 of reaction sequence 1.
(2) D-Glucono-1,5-lactone 6-phosphate <=> 6-Phospho-D-gluconate. Reaction R02035 (pgl), as in step 2 of reaction sequence 1.
(3) 6-Phospho-D-gluconate <=> 2-Dehydro-3-deoxy-6-phospho-D-gluconate. 6-Phospho-D-gluconate <=> 2-Dehydro-3-deoxy-6-phospho-D-gluconate + H2O (R02036, EC 4.2.1.12). Catalysed by phosphogluconate dehydratase: edd (Atu0598).
(4) 2-Dehydro-3-deoxy-6-phospho-D-gluconate <=> D-Glyceraldehyde 3-phosphate + Pyruvate (R05605, EC 4.1.2.14). Catalysed by 2-dehydro-3-deoxyphosphogluconate aldolase / (4S)-4-hydroxy-2-oxoglutarate aldolase: kdgA (Atu4494).

Reaction sequence 3:
(1) Ectoine <=> N(alpha)-Acetyl-L-2,4-diaminobutyrate. Ectoine + H2O <=> N(alpha)-Acetyl-L-2,4-diaminobutyrate (R09800, EC 3.5.4.44). Catalysed by ectoine hydrolase: Atu4757.
(2) N(alpha)-Acetyl-L-2,4-diaminobutyrate <=> L-2,4-Diaminobutanoate. N(alpha)-Acetyl-L-2,4-diaminobutyrate + H2O <=> L-2,4-Diaminobutanoate + Acetate (R09801, EC 3.5.1.125). Catalysed by N2-acetyl-L-2,4-diaminobutanoate deacetylase: Atu4756.
(3) L-2,4-Diaminobutanoate <=> L-Aspartate 4-semialdehyde. L-Glutamate + L-Aspartate 4-semialdehyde <=> 2-Oxoglutarate + L-2,4-Diaminobutanoate (R06977, EC 2.6.1.76). Catalysed by L-2,4-diaminobutyrate transaminase: bioA (Atu4761).
(4) L-Aspartate 4-semialdehyde <=> L-Aspartate. L-Aspartate 4-semialdehyde + NAD+ + H2O <=> L-Aspartate + NADH + H+ (R09805, EC 1.2.1.-). Catalysed by aspartate-semialdehyde dehydrogenase: gabD (Atu4762).

Reaction sequence 4:
(1) Nitrate <=> Nitrite. Nitrite + Acceptor + H2O <=> Nitrate + Reduced acceptor (R00798, EC 1.7.99.-). Catalysed by assimilatory nitrate reductase catalytic subunit: nasA (Atu3900); nitrate reductase (cytochrome): napA (Atu4408); nitrate reductase (cytochrome), electron transfer subunit: napB (Atu4409).
(2) Nitrite <=> Ammonia. Ammonia + 3 NAD+ + 2 H2O <=> Nitrite + 3 NADH + 3 H+ (R00787, EC 1.7.1.15, 1.7.1.4). Catalysed by nitrite reductase (NADH) large subunit: nirB (Atu3902); nitrite reductase (NADH) small subunit: nirD (Atu3901). Alternatively: Ammonia + 3 NADP+ + 2 H2O <=> Nitrite + 3 NADPH + 3 H+ (R00789, EC 1.7.1.4). Catalysed by nitrite reductase [NAD(P)H] small subunit: nirD; nitrite reductase [NAD(P)H] large subunit: nirB.

Reaction sequence 5:
(1) (S)-Malate <=> Pyruvate + CO2. (S)-Malate + NADP+ <=> Pyruvate + CO2 + NADPH + H+ (R00216, EC 1.1.1.40). Catalysed by malate dehydrogenase (oxaloacetate-decarboxylating)(NADP+): maeB (Atu1652), Atu3356.
(2) Pyruvate <=> Phosphoenolpyruvate. ATP + Pyruvate + Orthophosphate <=> AMP + Phosphoenolpyruvate + Diphosphate (R00206, EC 2.7.9.1). Catalysed by pyruvate, orthophosphate dikinase: ppdK (Atu0803).

Reaction sequence 6 (genes listed for only part of it):
(1) CO2 + D-Ribulose 1,5-bisphosphate <=> 3-Phospho-D-glycerate. Reaction R00024. No gene is listed for this step.
(2) 3-Phospho-D-glycerate <=> 3-Phospho-D-glyceroyl phosphate. ATP + 3-Phospho-D-glycerate <=> ADP + 3-Phospho-D-glyceroyl phosphate (R01512, EC 2.7.2.3). Catalysed by phosphoglycerate kinase: pgk (Atu3739).
(3) 3-Phospho-D-glyceroyl phosphate <=> D-Glyceraldehyde 3-phosphate. D-Glyceraldehyde 3-phosphate + Orthophosphate + NAD+ <=> 3-Phospho-D-glyceroyl phosphate + NADH + H+ (R01061, EC 1.2.1.12). Catalysed by glyceraldehyde 3-phosphate dehydrogenase (phosphorylating): gapA (Atu3737).
(4) D-Glyceraldehyde 3-phosphate <=> Glycerone phosphate (R01015, EC 5.3.1.1). Catalysed by triosephosphate isomerase (TIM): tpiA (Atu1620).
(5) D-Glyceraldehyde 3-phosphate + Glycerone phosphate <=> D-Fructose 1,6-bisphosphate. D-Fructose 1,6-bisphosphate <=> Glycerone phosphate + D-Glyceraldehyde 3-phosphate (R01068, EC 4.1.2.13). Catalysed by fructose-bisphosphate aldolase, class I: Atu3740.
(6) D-Fructose 1,6-bisphosphate <=> D-Fructose 6-phosphate. Reaction R00762. No gene is listed for this step.
(7) D-Fructose 6-phosphate + D-Glyceraldehyde 3-phosphate <=> D-Erythrose 4-phosphate + D-Xylulose 5-phosphate. Reaction R01067 (tktB, tkt, tktA), as in step 8 of reaction sequence 1.
(8) D-Erythrose 4-phosphate + Glycerone phosphate <=> Sedoheptulose 1,7-bisphosphate. Sedoheptulose 1,7-bisphosphate <=> Glycerone phosphate + D-Erythrose 4-phosphate (R01829, EC 4.1.2.13). Catalysed by fructose-bisphosphate aldolase, class I: Atu3740.
(9) From the product of step 7: D-Erythrose 4-phosphate + D-Fructose 6-phosphate <=> Sedoheptulose 7-phosphate + D-Glyceraldehyde 3-phosphate. Reaction R08575 (talB), as in step 7 of reaction sequence 1.
(10) From the product of step 8: Sedoheptulose 1,7-bisphosphate <=> Sedoheptulose 7-phosphate. Reaction R01845. No gene is listed for this step.
(11) Sedoheptulose 7-phosphate + D-Glyceraldehyde 3-phosphate <=> D-Ribose 5-phosphate + D-Xylulose 5-phosphate. Reaction R01641 (tktB, tkt, tktA), as in step 6 of reaction sequence 1.
(12) D-Ribose 5-phosphate <=> D-Ribulose 5-phosphate. Reaction R01056 (rpiA), as in step 5 of reaction sequence 1.
(13) From the product of step 11: D-Xylulose 5-phosphate <=> D-Ribulose 5-phosphate. Reaction R01529 (rpe), as in step 4 of reaction sequence 1.
(14) D-Ribulose 5-phosphate <=> D-Ribulose 1,5-bisphosphate. Reaction R01523. No gene is listed for this step.

Reaction sequence 7 (genes listed for only part of it):
(1) Acetyl-CoA <=> Pyruvate. Reaction R01196 or R10866. No gene is listed for this step.
(2) Pyruvate <=> Phosphoenolpyruvate. Reaction R00206 (ppdK), as in step 2 of reaction sequence 5.
(3) Phosphoenolpyruvate <=> Oxaloacetate. Reaction R00345. No gene is listed for this step.
Alternative to steps 2-3: Pyruvate <=> Oxaloacetate. ATP + Pyruvate + HCO3- <=> ADP + Orthophosphate + Oxaloacetate (R00344, EC 6.4.1.1). Catalysed by pyruvate carboxylase: pycA (Atu2726).
(4) Oxaloacetate <=> (S)-Malate. (S)-Malate + NAD+ <=> Oxaloacetate + NADH + H+ (R00342, EC 1.1.1.37). Catalysed by malate dehydrogenase: Atu2639.
(5) (S)-Malate <=> Fumarate. (S)-Malate <=> Fumarate + H2O (R01082, EC 4.2.1.2). Catalysed by fumarate hydratase, class II: fumC (Atu1616).
(6) Fumarate <=> Succinate. Quinone + Succinate <=> Hydroquinone + Fumarate (R02164, EC 1.3.5.1). Catalysed by succinate dehydrogenase flavoprotein subunit: sdhA (Atu2643); succinate dehydrogenase iron-sulfur subunit: sdhB (Atu2642); succinate dehydrogenase cytochrome b subunit: sdhC (Atu2645); succinate dehydrogenase membrane anchor subunit: sdhD (Atu2644).
(7) Succinate <=> Succinyl-CoA. ATP + Succinate + CoA <=> ADP + Orthophosphate + Succinyl-CoA (R00405, EC 6.2.1.5). Catalysed by succinyl-CoA synthetase alpha subunit: sucD (Atu2637); succinyl-CoA synthetase beta subunit: sucC (Atu2638).
(8) Succinyl-CoA <=> 2-Oxoglutarate. Reaction R01197. No gene is listed for this step.
(9) 2-Oxoglutarate <=> Isocitrate. Isocitrate + NADP+ <=> 2-Oxoglutarate + CO2 + NADPH + H+ (R00267, EC 1.1.1.42). Catalysed by isocitrate dehydrogenase: icdA (Atu1870).
(10) Isocitrate <=> cis-Aconitate. Isocitrate <=> cis-Aconitate + H2O (R01900, EC 4.2.1.3). Catalysed by aconitate hydratase: acnA (Atu2685); aconitate hydratase 2 / 2-methylisocitrate dehydratase: acnB (Atu4734).
(11) cis-Aconitate <=> Citrate. Citrate <=> cis-Aconitate + H2O (R01325, EC 4.2.1.3). Catalysed by aconitate hydratase: acnA; aconitate hydratase 2 / 2-methylisocitrate dehydratase: acnB.
(12) Citrate <=> (3S)-Citryl-CoA. Reaction R01322. No gene is listed for this step.
(13) (3S)-Citryl-CoA <=> Oxaloacetate + Acetyl-CoA. Reaction R00354. No gene is listed for this step.

Reaction sequence 8 (genes listed for only part of it):
(1) Glycine <=> L-Serine. 5,10-Methylenetetrahydrofolate + Glycine + H2O <=> Tetrahydrofolate + L-Serine (R00945, EC 2.1.2.1). Catalysed by glycine hydroxymethyltransferase: glyA (Atu1165), glyA (Atu4314).
(2) L-Serine <=> Hydroxypyruvate. Reaction R00588. No gene is listed for this step.
(3) Hydroxypyruvate <=> D-Glycerate. D-Glycerate + NAD+ <=> Hydroxypyruvate + NADH + H+ (R01388, EC 1.1.1.26, 1.1.1.29, 1.1.1.81). Catalysed by glyoxylate reductase: Atu0077; glycerate dehydrogenase: Atu5333; glyoxylate/hydroxypyruvate reductase: Atu3399, Atu4048, Atu5222.
(4) D-Glycerate <=> 2-Phospho-D-glycerate. D-Glycerate + ATP <=> 2-Phospho-D-glycerate + ADP (R08572, EC 2.7.1.165). Catalysed by glycerate 2-kinase: Atu3232, Atu5334.
(5) 2-Phospho-D-glycerate <=> Phosphoenolpyruvate. 2-Phospho-D-glycerate <=> Phosphoenolpyruvate + H2O (R00658, EC 4.2.1.11). Catalysed by enolase 1/2/3: eno (Atu1426).
(6) Phosphoenolpyruvate <=> Oxaloacetate. Reaction R00345. No gene is listed for this step.
(7) Oxaloacetate <=> (S)-Malate. Reaction R00342 (Atu2639), as in step 4 of reaction sequence 7.
(8) (S)-Malate <=> L-Malyl-CoA. Reaction R01256. No gene is listed for this step.
(9) L-Malyl-CoA <=> Glyoxylate. Reaction R00473. No gene is listed for this step.
(10) Glyoxylate <=> Glycine. Reaction R00588. No gene is listed for this step.

Reaction sequence 9 (genes listed for only part of it):
(1) Oxaloacetate + Propanoyl-CoA <=> 2-Methylcitrate. Reaction R00931. No gene is listed for this step.
(2) 2-Methylcitrate <=> 2-Methyl-trans-aconitate. Reaction R11263. No gene is listed for this step.
(3) 2-Methyl-trans-aconitate <=> (Z)-But-2-ene-1,2,3-tricarboxylate. Reaction R11264. No gene is listed for this step.
(4) (Z)-But-2-ene-1,2,3-tricarboxylate <=> (2S,3R)-3-Hydroxybutane-1,2,3-tricarboxylate. (2S,3R)-3-Hydroxybutane-1,2,3-tricarboxylate <=> (Z)-But-2-ene-1,2,3-tricarboxylate + H2O (R04425, EC 4.2.1.99). Catalysed by aconitate hydratase 2 / 2-methylisocitrate dehydratase: acnB; aconitate hydratase A / 2-methylisocitrate dehydratase: acnA.
(5) (2S,3R)-3-Hydroxybutane-1,2,3-tricarboxylate <=> Succinate. (2S,3R)-3-Hydroxybutane-1,2,3-tricarboxylate <=> Pyruvate + Succinate (R00409, EC 4.1.3.30). Catalysed by isocitrate/methylisocitrate lyase: aceA (Atu0607).
(6) Succinate <=> Fumarate. Reaction R02164 (sdhA, sdhB, sdhC, sdhD), as in step 6 of reaction sequence 7.
(7) Fumarate <=> (S)-Malate. Reaction R01082 (fumC), as in step 5 of reaction sequence 7.
(8) (S)-Malate <=> Oxaloacetate. Reaction R00342 (Atu2639), as in step 4 of reaction sequence 7. Alternatively: (S)-Malate + Quinone <=> Oxaloacetate + Hydroquinone (R00361, EC 1.1.5.4). Catalysed by malate dehydrogenase (quinone): mqo (Atu0811).

Reaction sequence 10 (genes listed for only part of it):
(1) Nitrate <=> Nitrite. Reaction R00798 (nasA, napA, napB), as in step 1 of reaction sequence 4.
Alternative to step 1: Nitrate => Nitrite. 2 Ferrocytochrome + Nitrate <=> 2 Ferricytochrome + Nitrite + H2O (R03071, EC 1.9.6.1). Catalysed by nitrate reductase (cytochrome): napA.
(2) Nitrite <=> Nitric oxide. Nitric oxide + H2O + Ferricytochrome c <=> Nitrite + Ferrocytochrome c + H+ (R00783, EC 1.7.2.1). Catalysed by nitrite reductase (NO-forming): nirK (Atu4382). Alternatively: Nitric oxide + H2O + Oxidized azurin <=> Nitrite + Reduced azurin + H+ (R00785, EC 1.7.2.1). Catalysed by nitrite reductase (NO-forming): nirK.
(3) Nitric oxide <=> Nitrous oxide. 2 Nitric oxide + 2 Ferrocytochrome c + 2 H+ <=> Nitrous oxide + 2 Ferricytochrome c + H2O (R00294, EC 1.7.2.5). Catalysed by nitric oxide reductase subunit C: norC (Atu4389); nitric oxide reductase subunit B: norB (Atu4388).
(4) Nitrous oxide <=> Nitrogen. Reaction R02804. No gene is listed for this step.

Reaction sequence 11 (genes listed for only part of it):
(1) D-Galacturonate <=> D-Tagaturonate. Reaction R01983. No gene is listed for this step.
(2) D-Tagaturonate <=> D-Altronate. D-Altronate + NAD+ <=> D-Tagaturonate + NADH + H+ (R02555, EC 1.1.1.58). Catalysed by tagaturonate reductase: uxaB (Atu2813).
(3) D-Altronate <=> 2-Dehydro-3-deoxy-D-gluconate. D-Altronate <=> 2-Dehydro-3-deoxy-D-gluconate + H2O (R01540, EC 4.2.1.7). Catalysed by altronate hydrolase: Atu3817.
(4) 2-Dehydro-3-deoxy-D-gluconate <=> 2-Dehydro-3-deoxy-6-phospho-D-gluconate. ATP + 2-Dehydro-3-deoxy-D-gluconate <=> ADP + 2-Dehydro-3-deoxy-6-phospho-D-gluconate (R01541, EC 2.7.1.45). Catalysed by 2-dehydro-3-deoxygluconokinase: kdgK (Atu2296).
(5) 2-Dehydro-3-deoxy-6-phospho-D-gluconate <=> Pyruvate + D-Glyceraldehyde 3-phosphate. Reaction R05605 (kdgA), as in step 4 of reaction sequence 2.

Reaction sequence 12 (genes listed for only part of it):
(1) Sulfate <=> Adenylyl sulfate. ATP + Sulfate <=> Diphosphate + Adenylyl sulfate (R00529, EC 2.7.7.4). Catalysed by sulfate adenylyltransferase subunit 1: cysN (Atu0816); sulfate adenylyltransferase subunit 2: Atu0817.
(2) Adenylyl sulfate <=> 3'-Phosphoadenylyl sulfate. Reaction R00509. No gene is listed for this step.
(3) 3'-Phosphoadenylyl sulfate <=> Sulfite. Thioredoxin + 3'-Phosphoadenylyl sulfate <=> Thioredoxin disulfide + Sulfite + Adenosine 3',5'-bisphosphate (R02021, EC 1.8.4.8). Catalysed by phosphoadenosine phosphosulfate reductase: cysH (Atu0818).
(4) Sulfite <=> Hydrogen sulfide. Hydrogen sulfide + 3 NADP+ + 3 H2O <=> Sulfite + 3 NADPH + 3 H+ (R00858, EC 1.8.1.2). Catalysed by sulfite reductase (NADPH) flavoprotein alpha-component: cysJ (Atu0146); sulfite reductase (NADPH) hemoprotein beta-component: cysI (Atu1456).

Reaction sequence 13 (genes listed for only part of it):
(1) S,S-Dimethyl-beta-propiothetin <=> 3-(Methylthio)propanoate. Reaction R10333. No gene is listed for this step.
(2) 3-(Methylthio)propanoate <=> 3-(Methylthio)propanoyl-CoA. Reaction R10820. No gene is listed for this step.
(3) 3-(Methylthio)propanoyl-CoA <=> 3-(Methylthio)acryloyl-CoA. 3-(Methylthio)propanoyl-CoA + Acceptor <=> 3-(Methylthio)acryloyl-CoA + Reduced acceptor (R11130, EC 1.3.99.41). Catalysed by 3-(methylsulfanyl)propanoyl-CoA dehydrogenase: acd (Atu0501), mmgC (Atu0732).
(4) 3-(Methylthio)acryloyl-CoA <=> Methanethiol + Acetaldehyde. 3-(Methylthio)acryloyl-CoA + 2 H2O <=> Acetaldehyde + Methanethiol + CoA + CO2 (R10936, EC 4.2.1.155). Catalysed by (methylthio)acryloyl-CoA hydratase: fad (Atu1417).

Further reactions:
Acetyl-CoA <=> Malonyl-CoA. ATP + Acetyl-CoA + HCO3- <=> ADP + Orthophosphate + Malonyl-CoA (R00742, EC 6.4.1.2). Catalysed by acetyl-CoA carboxylase, biotin carboxylase subunit: accC (Atu1330), accC (Atu4273); acetyl-CoA carboxylase carboxyl transferase subunit alpha: accA (Atu3630); acetyl-CoA carboxylase carboxyl transferase subunit beta: accD (Atu0020); acetyl-CoA carboxylase biotin carboxyl carrier protein: accB (Atu1331), accB (Atu4272); acetyl-CoA/propionyl-CoA/long-chain acyl-CoA carboxylase, biotin carboxylase, biotin carboxyl carrier protein: Atu3913.
3-Hydroxypropionyl-CoA <=> Propenoyl-CoA. 3-Hydroxypropionyl-CoA <=> Propenoyl-CoA + H2O (R03045, EC 4.2.1.17). Catalysed by enoyl-CoA hydratase: fadB (Atu0322), Atu3505; 3-hydroxyacyl-CoA dehydrogenase / enoyl-CoA hydratase / 3-hydroxybutyryl-CoA epimerase: fadB (Atu0503).
Propanoyl-CoA <=> (S)-Methylmalonyl-CoA. ATP + Propanoyl-CoA + HCO3- <=> ADP + Orthophosphate + (S)-Methylmalonyl-CoA (R01859, EC 6.4.1.3). Catalysed by propionyl-CoA carboxylase alpha subunit: pccA (Atu3581); propionyl-CoA carboxylase beta subunit: Atu3586; acetyl-CoA/propionyl-CoA/long-chain acyl-CoA carboxylase, biotin carboxylase, biotin carboxyl carrier protein: Atu3913.
(S)-Methylmalonyl-CoA <=> (R)-Methylmalonyl-CoA. (R)-Methylmalonyl-CoA <=> (S)-Methylmalonyl-CoA (R02765, EC 5.1.99.1). Catalysed by methylmalonyl-CoA/ethylmalonyl-CoA epimerase: gloA (Atu3579).
(R)-Methylmalonyl-CoA <=> Succinyl-CoA (R00833, EC 5.4.99.2). Catalysed by methylmalonyl-CoA mutase: mutA (Atu3580).
Crotonoyl-CoA <=> (S)-3-Hydroxybutanoyl-CoA. (S)-3-Hydroxybutanoyl-CoA <=> Crotonoyl-CoA + H2O (R03026, EC 4.2.1.17). Catalysed by enoyl-CoA hydratase: fadB, Atu3505; 3-hydroxyacyl-CoA dehydrogenase / enoyl-CoA hydratase / 3-hydroxybutyryl-CoA epimerase: fadB.
(S)-3-Hydroxybutanoyl-CoA <=> Acetoacetyl-CoA. (S)-3-Hydroxybutanoyl-CoA + NAD+ <=> Acetoacetyl-CoA + NADH + H+ (R01975, EC 1.1.1.35). Catalysed by 3-hydroxyacyl-CoA dehydrogenase / enoyl-CoA hydratase / 3-hydroxybutyryl-CoA epimerase: fadB.
Acetoacetyl-CoA <=> Acetyl-CoA. 2 Acetyl-CoA <=> CoA + Acetoacetyl-CoA (R00238, EC 2.3.1.16, 2.3.1.9). Catalysed by acetyl-CoA C-acetyltransferase: Atu0502, phbA (Atu2769), Atu3475, acaB (Atu4823); acetyl-CoA acyltransferase: pcaF (Atu4549).
Catechol <=> 2-Hydroxymuconate semialdehyde. Catechol + Oxygen <=> 2-Hydroxymuconate semialdehyde (R00816, EC 1.13.11.2). Catalysed by catechol 2,3-dioxygenase: Atu0802, Atu0903.
2-Hydroxymuconate <=> gamma-Oxalocrotonate (R03966, EC 5.3.2.6). Catalysed by 4-oxalocrotonate tautomerase: Atu4003.
4-Methylcatechol <=> 2-Hydroxy-5-methyl-cis,cis-muconic semialdehyde. 4-Methylcatechol + Oxygen <=> 2-Hydroxy-5-methyl-cis,cis-muconic semialdehyde (R05295, EC 1.13.11.2). Catalysed by catechol 2,3-dioxygenase: Atu0802, Atu0903.
2-Hydroxy-5-methyl-cis,cis-muconate <=> 2-Oxo-5-methyl-cis-muconate (R05389, EC 5.3.2.6). Catalysed by 4-oxalocrotonate tautomerase: Atu4003.
Acetoacetyl-CoA <=> (R)-3-Hydroxybutanoyl-CoA. (R)-3-Hydroxybutanoyl-CoA + NADP+ <=> Acetoacetyl-CoA + NADPH + H+ (R01977, EC 1.1.1.36). Catalysed by acetoacetyl-CoA reductase: phbB (Atu2770).
(2S)-Ethylmalonyl-CoA <=> (2R)-Ethylmalonyl-CoA (R09979, EC 5.1.99.1). Catalysed by methylmalonyl-CoA/ethylmalonyl-CoA epimerase: gloA.
Oxaloacetate + Acetyl-CoA <=> Citrate. Citrate + CoA <=> Acetyl-CoA + H2O + Oxaloacetate (R00351, EC 2.3.3.1). Catalysed by citrate synthase: cisY (Atu1392), Atu5306, Atu5307.
Isocitrate <=> Oxalosuccinate. Isocitrate + NADP+ <=> Oxalosuccinate + NADPH + H+ (R01899, EC 1.1.1.42). Catalysed by isocitrate dehydrogenase: icdA.
Oxalosuccinate <=> 2-Oxoglutarate. Oxalosuccinate <=> 2-Oxoglutarate + CO2 (R00268, EC 1.1.1.42). Catalysed by isocitrate dehydrogenase: icdA.
2-Oxoglutarate <=> L-Glutamate. L-Glutamate + NADP+ + H2O <=> 2-Oxoglutarate + Ammonia + NADPH + H+ (R00248, EC 1.4.1.13). Catalysed by glutamate synthase (NADPH) large chain: gltB (Atu0145), gltB (Atu3784); glutamate synthase (NADPH) small chain: gltD (Atu3783).
5-Oxopentanoate <=> Glutarate. 5-Oxopentanoate + NAD+ + H2O <=> Glutarate + NADH + H+ (R02401, EC 1.2.1.20). Catalysed by succinate-semialdehyde dehydrogenase / glutarate-semialdehyde dehydrogenase: attK2 (Atu3403), Atu3498, attK (Atu4247), gabD, blcA (Atu5137).
Glutarate <=> Glutaryl-CoA. Glutarate + Succinyl-CoA <=> Glutaryl-CoA + Succinate (R13035, EC 2.8.3.-). Catalysed by glutaryl-CoA transferase: caiB (Atu2127).
Glutaryl-CoA <=> Crotonoyl-CoA. Glutaryl-CoA + Electron-transferring flavoprotein <=> Crotonoyl-CoA + Reduced electron-transferring flavoprotein + CO2 (R02488, EC 1.3.8.6). Catalysed by glutaryl-CoA dehydrogenase: gcdH (Atu4418).
Delta1-Piperideine-2-carboxylate <=> L-Pipecolate. L-Pipecolate + NADP+ <=> Delta1-Piperideine-2-carboxylate + NADPH + H+ (R02203, EC 1.5.1.21). Catalysed by delta1-piperideine-2-carboxylate reductase: Atu4676.
L-Pipecolate <=> (S)-2,3,4,5-Tetrahydropyridine-2-carboxylate. (S)-2,3,4,5-Tetrahydropyridine-2-carboxylate <=> L-Pipecolate (R08414). Catalysed by L-pipecolate oxidase: ordL (Atu2560).
L-2-Aminoadipate 6-semialdehyde <=> L-2-Aminoadipate (R13037). Catalysed by L-aminoadipate-semialdehyde dehydrogenase: Atu4153.
trans-Cinnamate <=> cis-3-(3-Carboxyethenyl)-3,5-cyclohexadiene-1,2-diol. trans-Cinnamate + Oxygen + NADH + H+ <=> cis-3-(3-Carboxyethenyl)-3,5-cyclohexadiene-1,2-diol + NAD+ (R06783, EC 1.14.12.19). Catalysed by 3-phenylpropionate/trans-cinnamate dioxygenase ferredoxin reductase component: Atu1013.
4-Methylbenzyl alcohol <=> p-Tolualdehyde. 4-Methylbenzyl alcohol + NAD+ <=> p-Tolualdehyde + NADH + H+ (R05282, EC 1.1.1.90). Catalysed by aryl-alcohol dehydrogenase: Atu5202.
2-Methylbenzyl alcohol <=> 2-Methylbenzaldehyde. 2-Methylbenzyl alcohol + NAD+ <=> 2-Methylbenzaldehyde + NADH + H+ (R05348, EC 1.1.1.90). Catalysed by aryl-alcohol dehydrogenase: Atu5202.
3-Methylbenzyl alcohol <=> 3-Methylbenzaldehyde. 3-Methylbenzyl alcohol + NAD+ <=> 3-Methylbenzaldehyde + NADH + H+ (R05347, EC 1.1.1.90). Catalysed by aryl-alcohol dehydrogenase: Atu5202.
5-Carboxy-2-pentenoyl-CoA <=> (3S)-3-Hydroxyadipyl-CoA. 5-Carboxy-2-pentenoyl-CoA + H2O <=> (3S)-3-Hydroxyadipyl-CoA (R06942, EC 4.2.1.17). Catalysed by enoyl-CoA hydratase: fadB, Atu3505; 3-hydroxyacyl-CoA dehydrogenase / enoyl-CoA hydratase / 3-hydroxybutyryl-CoA epimerase: fadB.
(3S)-3-Hydroxyadipyl-CoA <=> 3-Oxoadipyl-CoA. (3S)-3-Hydroxyadipyl-CoA + NAD+ <=> 3-Oxoadipyl-CoA + NADH + H+ (R06941, EC 1.1.1.157, 1.1.1.35). Catalysed by 3-hydroxybutyryl-CoA dehydrogenase: hbdA (Atu3597); 3-hydroxyacyl-CoA dehydrogenase / enoyl-CoA hydratase / 3-hydroxybutyryl-CoA epimerase: fadB.
3-Oxoadipyl-CoA <=> Succinyl-CoA. Succinyl-CoA + Acetyl-CoA <=> CoA + 3-Oxoadipyl-CoA (R00829, EC 2.3.1.16, 2.3.1.174). Catalysed by acetyl-CoA acyltransferase: pcaF.
Acetate <=> Acetyl-CoA. ATP + Acetate + CoA <=> AMP + Diphosphate + Acetyl-CoA (R00235, EC 6.2.1.1). Catalysed by acetyl-CoA synthetase: acs (Atu2745).
10-Formyltetrahydrofolate <=> 5,10-Methenyltetrahydrofolate. 5,10-Methenyltetrahydrofolate + H2O <=> 10-Formyltetrahydrofolate + H+ (R01655, EC 3.5.4.9). Catalysed by methylenetetrahydrofolate dehydrogenase (NADP+) / methenyltetrahydrofolate cyclohydrolase: folD (Atu0589).
5,10-Methenyltetrahydrofolate <=> 5,10-Methylenetetrahydrofolate. 5,10-Methylenetetrahydrofolate + NADP+ <=> 5,10-Methenyltetrahydrofolate + NADPH (R01220, EC 1.5.1.5). Catalysed by methylenetetrahydrofolate dehydrogenase (NADP+) / methenyltetrahydrofolate cyclohydrolase: folD.
5,10-Methylenetetrahydrofolate <=> 5-Methyltetrahydrofolate. 5-Methyltetrahydrofolate + NAD+ <=> 5,10-Methylenetetrahydrofolate + NADH + H+ (R07168, EC 1.5.1.54). Catalysed by methylenetetrahydrofolate reductase (NADH): metF (Atu1418), metF (Atu1764), metF (Atu2123).
(2R)-3-Sulfolactate <=> 3-Sulfopyruvate. (2R)-3-Sulfolactate + NAD+ <=> 3-Sulfopyruvate + NADH + H+ (R07136, EC 1.1.1.37). Catalysed by malate dehydrogenase: Atu2639.
L-Aspartate <=> 4-Phospho-L-aspartate. ATP + L-Aspartate <=> ADP + 4-Phospho-L-aspartate (R00480, EC 2.7.2.4). Catalysed by aspartate kinase: lysC (Atu4172).
4-Phospho-L-aspartate <=> L-Aspartate 4-semialdehyde. L-Aspartate 4-semialdehyde + Orthophosphate + NADP+ <=> 4-Phospho-L-aspartate + NADPH + H+ (R02291, EC 1.2.1.11). Catalysed by aspartate-semialdehyde dehydrogenase: asd (Atu2490).
3-Oxopropanoate <=> Acetyl-CoA. 3-Oxopropanoate + CoA + NAD+ <=> Acetyl-CoA + CO2 + NADH + H+ (R00705, EC 1.2.1.18, 1.2.1.27). Catalysed by malonate-semialdehyde dehydrogenase (acetylating) / methylmalonate-semialdehyde dehydrogenase: mmsA (Atu0205).
3-Oxopropanoate <=> Acetyl-CoA. 3-Oxopropanoate + CoA + NADP+ <=> Acetyl-CoA + CO2 + NADPH + H+ (R00706, EC 1.2.1.18). Catalysed by malonate-semialdehyde dehydrogenase (acetylating) / methylmalonate-semialdehyde dehydrogenase: mmsA.
Glycerone <=> Glycerone phosphate. ATP + Glycerone <=> ADP + Glycerone phosphate (R01011, EC 2.7.1.29). Catalysed by triose/dihydroxyacetone kinase / FAD-AMP lyase (cyclizing): dhbK (Atu3543).
Oxaloacetate <=> Phosphoenolpyruvate. ATP + Oxaloacetate <=> ADP + Phosphoenolpyruvate + CO2 (R00341, EC 4.1.1.49). Catalysed by phosphoenolpyruvate carboxykinase (ATP): pckA (Atu0035).
2-Oxo-2,3-dihydrofuran-5-acetate <=> 3-Oxoadipate. 2-Oxo-2,3-dihydrofuran-5-acetate + H2O <=> 3-Oxoadipate (R02991, EC 3.1.1.24). Catalysed by 3-oxoadipate enol-lactonase: pcaD (Atu4542).
Benzyl alcohol <=> Benzaldehyde. Benzyl alcohol + NAD+ <=> Benzaldehyde + NADH + H+ (R01763, EC 1.1.1.90). Catalysed by aryl-alcohol dehydrogenase: Atu5202.
Acetaldehyde <=> Acetate. Acetaldehyde + NAD+ + H2O <=> Acetate + NADH + H+ (R00710, EC 1.2.1.3). Catalysed by aldehyde dehydrogenase (NAD+): Atu3401, Atu3950, Atu4153, Atu4849.
Acetaldehyde <=> Acetate. Acetaldehyde + NADP+ + H2O <=> Acetate + NADPH + H+ (R00711, EC 1.2.1.-). Catalysed by aldehyde dehydrogenase: aldA (Atu2224).
Glycolate <=> Glyoxylate. Glycolate + NADP+ <=> Glyoxylate + NADPH + H+ (R00465, EC 1.1.1.79). Catalysed by glyoxylate/hydroxypyruvate reductase: Atu3399, Atu4048, Atu5222.
Glycolate <=> Glyoxylate. Glycolate + Oxygen <=> Glyoxylate + Hydrogen peroxide (R00475, EC 1.1.3.15). Catalysed by glycolate dehydrogenase FAD-linked subunit: glcD (Atu0665); glycolate dehydrogenase FAD-binding subunit: glcE (Atu0666); glycolate dehydrogenase iron-sulfur subunit: glcF (Atu0667).
Glycolate <=> Glyoxylate. Glycolate + Acceptor <=> Glyoxylate + Reduced acceptor (R00476, EC 1.1.99.14). Catalysed by glycolate dehydrogenase FAD-linked subunit: glcD; glycolate dehydrogenase FAD-binding subunit: glcE; glycolate dehydrogenase iron-sulfur subunit: glcF.
Glycolate <=> Glyoxylate. Glycolate + NAD+ <=> Glyoxylate + NADH + H+ (R00717, EC 1.1.1.26, 1.1.1.29). Catalysed by glyoxylate reductase: Atu0077; glycerate dehydrogenase: Atu5333.
Succinate <=> Succinyl-CoA. Succinyl-CoA + Acetate <=> Acetyl-CoA + Succinate (R10343, EC 2.8.3.18). Catalysed by succinyl-CoA:acetate CoA-transferase: Atu0396.
(S)-Malate <=> Glyoxylate. (S)-Malate + CoA <=> Acetyl-CoA + H2O + Glyoxylate (R00472, EC 2.3.3.9). Catalysed by malate synthase: glcB (Atu0047).
Pyruvate <=> Phosphoenolpyruvate. ATP + Pyruvate <=> ADP + Phosphoenolpyruvate (R00200, EC 2.7.1.40). Catalysed by pyruvate kinase: pykA (Atu3762).
Pyruvate <=> Acetyl-CoA. Pyruvate + CoA + NAD+ <=> Acetyl-CoA + CO2 + NADH + H+ (R00209, EC 1.2.1.104). Catalysed by pyruvate dehydrogenase E1 component subunit alpha: pdhA (Atu1429); pyruvate dehydrogenase E1 component subunit beta: pdhB (Atu1430); dihydrolipoyl dehydrogenase: lpdA (Atu1434), lpdA (Atu2632); pyruvate dehydrogenase E2 component (dihydrolipoyllysine-residue acetyltransferase): aceF (Atu1432).
Pyruvate + Succinate semialdehyde <=> 2,4-Dihydroxyhept-2-enedioate. Succinate semialdehyde + Pyruvate <=> 2,4-Dihydroxyhept-2-enedioate (R01647, EC 4.1.2.52). Catalysed by 4-hydroxy-2-oxoheptanedioate aldolase: Atu1014.
Succinate semialdehyde <=> Succinate. Succinate semialdehyde + NAD+ + H2O <=> Succinate + NADH + H+ (R00713, EC 1.2.1.16). Catalysed by succinate-semialdehyde dehydrogenase / glutarate-semialdehyde dehydrogenase: attK2, Atu3498, attK, gabD, blcA.
Succinate semialdehyde <=> Succinate. Succinate semialdehyde + NADP+ + H2O <=> Succinate + NADPH + H+ (R00714, EC 1.2.1.16, 1.2.1.79). Catalysed by succinate-semialdehyde dehydrogenase / glutarate-semialdehyde dehydrogenase: attK2, Atu3498, attK, gabD, blcA.
(S)-3-Hydroxybutanoyl-CoA <=> Acetoacetyl-CoA. (S)-3-Hydroxybutanoyl-CoA + NADP+ <=> Acetoacetyl-CoA + NADPH + H+ (R01976, EC 1.1.1.157). Catalysed by 3-hydroxybutyryl-CoA dehydrogenase: hbdA.
L-Glutamate <=> L-Glutamine. 2 L-Glutamate + NADP+ <=> L-Glutamine + 2-Oxoglutarate + NADPH + H+ (R00114, EC 1.4.1.13). Catalysed by glutamate synthase (NADPH) large chain: gltB; glutamate synthase (NADPH) small chain: gltD.
L-Glutamate <=> 2-Oxoglutarate. L-Glutamate + NAD+ + H2O <=> 2-Oxoglutarate + Ammonia + NADH + H+ (R00243, EC 1.4.1.2). Catalysed by glutamate dehydrogenase: gdh (Atu2766).
2-Oxoglutarate <=> Succinyl-CoA. 2-Oxoglutarate + CoA + NAD+ <=> Succinyl-CoA + CO2 + NADH + H+ (R08549, EC 1.2.1.105). Catalysed by 2-oxoglutarate dehydrogenase E1 component: sucA (Atu2636); dihydrolipoyl dehydrogenase: lpdA; 2-oxoglutarate dehydrogenase E2 component (dihydrolipoamide succinyltransferase): sucB (Atu2635).
4-Aminobutanoate <=> Succinate semialdehyde. 4-Aminobutanoate + Pyruvate <=> Succinate semialdehyde + L-Alanine (R10178, EC 2.6.1.96). Catalysed by 4-aminobutyrate---pyruvate transaminase: Atu3300.
L-Glutamate <=> L-Glutamyl-tRNA(Glu). tRNA(Glu) + L-Glutamate + ATP <=> L-Glutamyl-tRNA(Glu) + Diphosphate + AMP (R05578, EC 6.1.1.17). Catalysed by glutamyl-tRNA synthetase: gltX (Atu4474).
(S)-4-Amino-5-oxopentanoate <=> 5-Aminolevulinate. 5-Aminolevulinate <=> (S)-4-Amino-5-oxopentanoate (R02272, EC 5.4.3.8). Catalysed by glutamate-1-semialdehyde 2,1-aminomutase: hemL (Atu4802), atrB (Atu5124).
5-Aminolevulinate <=> Porphobilinogen. 2 5-Aminolevulinate <=> Porphobilinogen + 2 H2O (R00036, EC 4.2.1.24). Catalysed by porphobilinogen synthase: hemB (Atu1161).
Porphobilinogen <=> Hydroxymethylbilane. 4 Porphobilinogen + H2O <=> Hydroxymethylbilane + 4 Ammonia (R00084, EC 2.5.1.61). Catalysed by hydroxymethylbilane synthase: hemC (Atu2652).
Hydroxymethylbilane <=> Uroporphyrinogen III. Hydroxymethylbilane <=> Uroporphyrinogen III + H2O (R03165, EC 4.2.1.75). Catalysed by uroporphyrinogen-III synthase: hem4 (Atu2653).
Uroporphyrinogen III <=> Precorrin 2. 2 S-Adenosyl-L-methionine + Uroporphyrinogen III <=> 2 S-Adenosyl-L-homocysteine + Precorrin 2 (R03194, EC 2.1.1.107). Catalysed by uroporphyrin-III C-methyltransferase / precorrin-2 dehydrogenase / sirohydrochlorin ferrochelatase: cysG (Atu1454), cysG (Atu3899); uroporphyrin-III C-methyltransferase: cobA (Atu2794).
Precorrin 2 <=> Sirohydrochlorin. Precorrin 2 + NAD+ <=> Sirohydrochlorin + NADH + H+ (R03947, EC 1.3.1.76). Catalysed by uroporphyrin-III C-methyltransferase / precorrin-2 dehydrogenase / sirohydrochlorin ferrochelatase: cysG.
Isocitrate <=> Glyoxylate. Isocitrate <=> Succinate + Glyoxylate (R00479, EC 4.1.3.1). Catalysed by isocitrate/methylisocitrate lyase: aceA.
3-Phospho-D-glycerate <=> 3-Phosphonooxypyruvate. 3-Phospho-D-glycerate + NAD+ <=> 3-Phosphonooxypyruvate + NADH + H+ (R01513, EC 1.1.1.95). Catalysed by D-3-phosphoglycerate dehydrogenase / 2-oxoglutarate reductase: serA (Atu3706), Atu5399.
Glycerone phosphate <=> Methylglyoxal. Glycerone phosphate <=> Methylglyoxal + Orthophosphate (R01016, EC 4.2.3.3). Catalysed by methylglyoxal synthase: mgsA (Atu0185).
D-Fructose 6-phosphate <=> D-Fructose 1,6-bisphosphate. Diphosphate + D-Fructose 6-phosphate <=> Orthophosphate + D-Fructose 1,6-bisphosphate (R00764, EC 2.7.1.90). Catalysed by diphosphate-dependent phosphofructokinase: pfp (Atu2115).
D-Ribose 5-phosphate <=> 5-Phospho-alpha-D-ribose 1-diphosphate. ATP + D-Ribose 5-phosphate <=> AMP + 5-Phospho-alpha-D-ribose 1-diphosphate (R01049, EC 2.7.6.1). Catalysed by ribose-phosphate pyrophosphokinase: prsA (Atu2218).
D-Lysine <=> 6-Amino-2-oxohexanoate. D-Lysine + 2-Oxo acid <=> 6-Amino-2-oxohexanoate + D-Amino acid (R02851, EC 2.6.1.21). Catalysed by D-alanine transaminase: dat (Atu2511), dat (Atu5473).
L-Serine <=> O-Acetyl-L-serine. L-Serine + Acetyl-CoA <=> O-Acetyl-L-serine + CoA (R00586, EC 2.3.1.30). Catalysed by serine O-acetyltransferase: cysE (Atu1571).

This pathway is Microbial metabolism in diverse environments - Agrobacterium fabrum.
KEGG pathway atu01120
Class: Pathway map
